Microbial metabolism in diverse environments - Corallococcus coralloides (part 2 of 2)
KEGG pathway ccx01120
Organism: Corallococcus coralloides (Prokaryotes > Bacteria > Myxococcota > Corallococcus)
Projected from a reference pathway through KEGG orthologs, so not all of it need apply to this organism.

Further reactions
* D-Fructose 6-phosphate <=> D-Erythrose 4-phosphate. D-Fructose 6-phosphate + Orthophosphate <=> Acetyl phosphate + D-Erythrose 4-phosphate + H2O (R00761, EC 4.1.2.22). Catalysed by xylulose-5-phosphate/fructose-6-phosphate phosphoketolase: COCOR_01450, COCOR_05152.
* D-Fructose 6-phosphate <=> D-Fructose 1,6-bisphosphate. Diphosphate + D-Fructose 6-phosphate <=> Orthophosphate + D-Fructose 1,6-bisphosphate (R00764, EC 2.7.1.90). Catalysed by ATP-dependent phosphofructokinase / diphosphate-dependent phosphofructokinase: pfkA1, pfkA.
* D-Ribose 5-phosphate <=> 5-Phospho-alpha-D-ribose 1-diphosphate. ATP + D-Ribose 5-phosphate <=> AMP + 5-Phospho-alpha-D-ribose 1-diphosphate (R01049, EC 2.7.6.1). Catalysed by ribose-phosphate pyrophosphokinase: prs1 (COCOR_00249), prs (COCOR_02414).
* L-Serine <=> O-Acetyl-L-serine. L-Serine + Acetyl-CoA <=> O-Acetyl-L-serine + CoA (R00586, EC 2.3.1.30). Catalysed by serine O-acetyltransferase: srpH (COCOR_01589), cysE (COCOR_03005), nifP (COCOR_06306), cysE1 (COCOR_08056).
* Hydrogen sulfide + O-Acetyl-L-serine <=> Acetate + L-Cysteine. O-Acetyl-L-serine + Hydrogen sulfide <=> L-Cysteine + Acetate (R00897, EC 2.5.1.47). Catalysed by cysteine synthase: cysK1 (COCOR_00928), cysK (COCOR_01588), cbs (COCOR_02773).
* L-Serine <=> 5,10-Methylenetetrahydromethanopterin. L-Serine + 5,6,7,8-Tetrahydromethanopterin <=> 5,10-Methylenetetrahydromethanopterin + Glycine + H2O (R09099, EC 2.1.2.1). Catalysed by glycine hydroxymethyltransferase: glyA.
* 2-Phospho-D-glycerate <=> 3-Phospho-D-glycerate (R01518, EC 5.4.2.11). Catalysed by 2,3-bisphosphoglycerate-dependent phosphoglycerate mutase: gpmA (COCOR_02056); 2,3-bisphosphoglycerate-dependent phosphoglycerate mutase: cobC (COCOR_06767).
* alpha-D-Glucose 6-phosphate <=> beta-D-Fructose 6-phosphate (R02740, EC 5.3.1.9). Catalysed by glucose-6-phosphate isomerase: pgi.
* Homogentisate <=> 4-Maleylacetoacetate. Homogentisate + Oxygen <=> 4-Maleylacetoacetate (R02519, EC 1.13.11.5). Catalysed by homogentisate 1,2-dioxygenase: hmgA (COCOR_05918).
* 4-Maleylacetoacetate <=> 4-Fumarylacetoacetate (R03181, EC 5.2.1.2). Catalysed by maleylacetoacetate isomerase: maiA (COCOR_06964).
* Formate <=> CO2. Formate + NAD+ <=> H+ + CO2 + NADH (R00519, EC 1.17.1.9). Catalysed by formate dehydrogenase major subunit: fdhA1 (COCOR_08024), fdhA2 (COCOR_08025); formate dehydrogenase iron-sulfur subunit: fdnH (COCOR_08026).
* Formaldehyde <=> Formate. Formaldehyde + NAD+ + H2O <=> Formate + NADH + H+ (R00604, EC 1.2.1.46). Catalysed by glutathione-independent formaldehyde dehydrogenase: fdhA (COCOR_03199), COCOR_05190.
* S-(Hydroxymethyl)glutathione <=> S-Formylglutathione. S-(Hydroxymethyl)glutathione + NAD+ <=> S-Formylglutathione + NADH + H+ (R06983, EC 1.1.1.284). Catalysed by S-(hydroxymethyl)glutathione dehydrogenase / alcohol dehydrogenase: adh1 (COCOR_03877).
* S-Formylglutathione <=> Formate. S-Formylglutathione + H2O <=> Formate + Glutathione (R00527, EC 3.1.2.12). Catalysed by S-formylglutathione hydrolase: fghA (COCOR_03876).
* 4-Cresol <=> 4-Hydroxybenzaldehyde. 4-Cresol + 4 Oxidized azurin + H2O <=> 4-Hydroxybenzaldehyde + 4 Reduced azurin + 4 H+ (R02675, EC 1.17.9.1). Catalysed by 4-cresol dehydrogenase (hydroxylating) flavoprotein subunit: pchF (COCOR_00350).
* D-Gluconic acid <=> 6-Phospho-D-gluconate. ATP + D-Gluconic acid <=> ADP + 6-Phospho-D-gluconate (R01737, EC 2.7.1.12). Catalysed by gluconokinase: idnK (COCOR_00530).
* D-Gluconic acid <=> 2-Keto-D-gluconic acid. D-Gluconic acid + FAD <=> 2-Keto-D-gluconic acid + FADH2 (R01741, EC 1.1.99.3). Catalysed by gluconate 2-dehydrogenase gamma chain: COCOR_01230.
* L-Aspartate 4-semialdehyde <=> (2S,4S)-4-Hydroxy-2,3,4,5-tetrahydrodipicolinate. L-Aspartate 4-semialdehyde + Pyruvate <=> (2S,4S)-4-Hydroxy-2,3,4,5-tetrahydrodipicolinate + H2O (R10147, EC 4.3.3.7). Catalysed by 4-hydroxy-tetrahydrodipicolinate synthase: dapA (COCOR_06475).
* L-2,4-Diaminobutanoate <=> 1,3-Diaminopropane. L-2,4-Diaminobutanoate <=> 1,3-Diaminopropane + CO2 (R07650, EC 4.1.1.86). Catalysed by L-2,4-diaminobutyrate decarboxylase: ddc (COCOR_07385).
* 3-Hydroxypimeloyl-CoA <=> 3-Oxopimeloyl-CoA. 3-Hydroxypimeloyl-CoA + NAD+ <=> 3-Oxopimeloyl-CoA + NADH + H+ (R05305, EC 1.1.1.35). Catalysed by 3-hydroxyacyl-CoA dehydrogenase / enoyl-CoA hydratase / 3-hydroxybutyryl-CoA epimerase: fadJ1, fadJ; 3-hydroxyacyl-CoA dehydrogenase: fadN.
* 3-Oxopimeloyl-CoA <=> Glutaryl-CoA. 3-Oxopimeloyl-CoA + CoA <=> Glutaryl-CoA + Acetyl-CoA (R05586, EC 2.3.1.16). Catalysed by acetyl-CoA acyltransferase: fadI, fadA2.
* Xanthine <=> Urate. Xanthine + NAD+ + H2O <=> Urate + NADH + H+ (R02103, EC 1.17.1.4). Catalysed by xanthine dehydrogenase large subunit: mop (COCOR_05728).
* 5-Hydroxyisourate <=> 5-Hydroxy-2-oxo-4-ureido-2,5-dihydro-1H-imidazole-5-carboxylate. 5-Hydroxyisourate + H2O <=> 5-Hydroxy-2-oxo-4-ureido-2,5-dihydro-1H-imidazole-5-carboxylate (R06601, EC 3.5.2.17). Catalysed by 5-hydroxyisourate hydrolase: hiuH (COCOR_04643).
* 5-Hydroxy-2-oxo-4-ureido-2,5-dihydro-1H-imidazole-5-carboxylate <=> (S)-Allantoin. 5-Hydroxy-2-oxo-4-ureido-2,5-dihydro-1H-imidazole-5-carboxylate <=> (S)-Allantoin + CO2 (R06604, EC 4.1.1.97). Catalysed by 2-oxo-4-hydroxy-4-carboxy-5-ureidoimidazoline decarboxylase: COCOR_04642.
* (S)-Allantoin <=> Allantoate. (S)-Allantoin + H2O <=> Allantoate (R02425, EC 3.5.2.5). Catalysed by allantoinase: allB (COCOR_04640).
* Allantoate <=> (S)-Ureidoglycolate + Urea. Allantoate + H2O <=> (S)-Ureidoglycolate + Urea (R02422, EC 3.5.3.4). Catalysed by allantoicase: alc (COCOR_04641).
* Urea <=> HCO3- + Ammonia. Urea + 2 H2O <=> HCO3- + 2 Ammonia (R13420, EC 3.5.1.5). Catalysed by urease subunit alpha: ureC (COCOR_07674); urease subunit gamma/beta: ureA (COCOR_07675).
* Ammonia <=> L-Glutamine. ATP + L-Glutamate + Ammonia <=> ADP + Orthophosphate + L-Glutamine (R00253, EC 6.3.1.2). Catalysed by glutamine synthetase: glnA (COCOR_00825), glnA1 (COCOR_06120).
* Urate <=> 5-Hydroxyisourate. Urate + NADH + H+ + Oxygen <=> 5-Hydroxyisourate + NAD+ + H2O (R09514, EC 1.14.13.113). Catalysed by FAD-dependent urate hydroxylase: COCOR_04639.
* Acrylic acid <=> Propenoyl-CoA. Acetyl-CoA + Acrylic acid <=> Acetate + Propenoyl-CoA (R05509, EC 2.8.3.12). Catalysed by glutaconate CoA-transferase, subunit A: COCOR_03607; glutaconate CoA-transferase, subunit B: catJ (COCOR_03606).
* Acrylic acid <=> Acrylamide. Acrylic acid + Ammonia <=> Acrylamide + H2O (R05551, EC 3.5.1.4). Catalysed by amidase: gatA2 (COCOR_02843), gatA3 (COCOR_05748).
* Sulfate <=> Adenylyl sulfate. ADP + Sulfate <=> Orthophosphate + Adenylyl sulfate (R00530, EC 2.7.7.5). Catalysed by sulfate adenylyltransferase (ADP) / ATP adenylyltransferase: COCOR_05784.
* 3'-Phosphoadenylyl sulfate <=> Adenylyl sulfate. 3'-Phosphoadenylyl sulfate + H2O <=> Adenylyl sulfate + Orthophosphate (R00508, EC 3.1.3.7). Catalysed by 3'(2'), 5'-bisphosphate nucleotidase: cysQ (COCOR_05697).
* O-Succinyl-L-homoserine + Hydrogen sulfide <=> L-Homocysteine + Succinate (R01288, EC 2.5.1.48). Catalysed by cystathionine gamma-synthase: mdeA (COCOR_01983).
* Hydrogen sulfide <=> Polysulfide. n Hydrogen sulfide + n Quinone <=> Polysulfide + n Hydroquinone (R10152, EC 1.8.5.4). Catalysed by sulfide:quinone oxidoreductase: COCOR_03591.
* Thiosulfate <=> Sulfite. Thiosulfate + Cyanide ion <=> Sulfite + Thiocyanate (R01931, EC 2.8.1.1). Catalysed by thiosulfate sulfurtransferase: pspE (COCOR_07839).
* D-Glucose 1-phosphate <=> UDP-glucose. UTP + D-Glucose 1-phosphate <=> Diphosphate + UDP-glucose (R00289, EC 2.7.7.9). Catalysed by UTP--glucose-1-phosphate uridylyltransferase: galU (COCOR_01327).
* UDP-glucose <=> UDP-glucuronate. UDP-glucose + H2O + 2 NAD+ <=> UDP-glucuronate + 2 NADH + 2 H+ (R00286, EC 1.1.1.22). Catalysed by UDPglucose 6-dehydrogenase: rkpK (COCOR_00988), udg (COCOR_01693).
* O-Phospho-L-serine <=> L-Serine. O-Phospho-L-serine + H2O <=> L-Serine + Orthophosphate (R00582, EC 3.1.3.3). Catalysed by phosphoserine phosphatase: serB (COCOR_01028).
* Ethanol <=> Acetaldehyde. Ethanol + NADP+ <=> Acetaldehyde + NADPH + H+ (R00746, EC 1.1.1.2). Catalysed by alcohol dehydrogenase (NADP+): adhc (COCOR_00809), adhA (COCOR_03474), adhc1 (COCOR_04554).
* Ethanol <=> Acetaldehyde. Ethanol + NAD+ <=> Acetaldehyde + NADH + H+ (R00754, EC 1.1.1.1). Catalysed by S-(hydroxymethyl)glutathione dehydrogenase / alcohol dehydrogenase: adh1; alcohol dehydrogenase, propanol-preferring: adh3 (COCOR_00427); alcohol / (R,R)-butanediol / aldehyde dehydrogenase: adh.
* D-Fructose 1-phosphate <=> Glycerone phosphate. D-Fructose 1-phosphate <=> Glycerone phosphate + D-Glyceraldehyde (R02568, EC 4.1.2.13). Catalysed by fructose-bisphosphate aldolase, class I: COCOR_01449; fructose-bisphosphate aldolase, class I: fba2.
* D-Glucose 1-phosphate <=> alpha-D-Glucose. D-Glucose 1-phosphate + H2O <=> alpha-D-Glucose + Orthophosphate (R00947, EC 3.1.3.10). Catalysed by glucose-1-phosphatase: yihX (COCOR_00764).
* alpha-D-Glucose <=> beta-D-Glucose (R01602, EC 5.1.3.3). Catalysed by aldose 1-epimerase: galM2 (COCOR_02903).
* beta-D-Glucose <=> beta-D-Glucose 6-phosphate. ATP + beta-D-Glucose <=> ADP + beta-D-Glucose 6-phosphate (R01600, EC 2.7.1.2). Catalysed by glucokinase: glkA (COCOR_00984), glcK (COCOR_07093).
* alpha-D-Glucose <=> alpha-D-Glucose 6-phosphate. ATP + alpha-D-Glucose <=> ADP + alpha-D-Glucose 6-phosphate (R01786, EC 2.7.1.2). Catalysed by glucokinase: glkA, glcK.
* D-Glucose 1-phosphate <=> alpha-D-Glucose 6-phosphate (R00959, EC 5.4.2.2). Catalysed by phosphoglucomutase: pgm (COCOR_02542); phosphomannomutase / phosphoglucomutase: algC (COCOR_07094).
* Butanoyl-CoA <=> Crotonoyl-CoA. Butanoyl-CoA + FAD <=> FADH2 + Crotonoyl-CoA (R01175, EC 1.3.8.1). Catalysed by butyryl-CoA dehydrogenase: yngJ2 (COCOR_04188).
* Benzoyl phosphate <=> Benzoate. Benzoyl phosphate + H2O <=> Benzoate + Orthophosphate (R01421, EC 3.6.1.7). Catalysed by acylphosphatase: acyP (COCOR_06130).
* Cholesterol <=> Cholest-4-en-3-one. Cholesterol + Oxygen <=> Cholest-4-en-3-one + Hydrogen peroxide (R01459, EC 1.1.3.6). Catalysed by cholesterol oxidase: choD (COCOR_01501), choD1 (COCOR_02334), COCOR_04317, COCOR_05798, COCOR_05799.
* Pyridoxine <=> Pyridoxal. Pyridoxine + NADP+ <=> Pyridoxal + NADPH + H+ (R01708, EC 1.1.1.65). Catalysed by pyridoxine 4-dehydrogenase: ydbC (COCOR_01290), ydbC1 (COCOR_01844), ydbC2 (COCOR_05497).
* Pyridoxamine <=> Pyridoxal. Pyridoxamine + H2O + Oxygen <=> Pyridoxal + Ammonia + Hydrogen peroxide (R01710, EC 1.4.3.5). Catalysed by pyridoxamine 5'-phosphate oxidase: pdxH (COCOR_01192).
* Pyridoxine <=> Pyridoxal. Pyridoxine + Oxygen <=> Pyridoxal + Hydrogen peroxide (R01711, EC 1.4.3.5). Catalysed by pyridoxamine 5'-phosphate oxidase: pdxH.
* L-Homoserine <=> O-Phospho-L-homoserine. ATP + L-Homoserine <=> ADP + O-Phospho-L-homoserine (R01771, EC 2.7.1.39). Catalysed by homoserine kinase type II: thrB (COCOR_05565).
* O-Phospho-L-homoserine <=> L-Threonine. O-Phospho-L-homoserine + H2O <=> L-Threonine + Orthophosphate (R01466, EC 4.2.3.1). Catalysed by threonine synthase: thrC1 (COCOR_02328), thrC (COCOR_04690).
* L-Threonine <=> Glycine. L-Threonine <=> Glycine + Acetaldehyde (R00751, EC 4.1.2.48). Catalysed by threonine aldolase: ltaA (COCOR_01334).
* L-Homoserine <=> L-Aspartate 4-semialdehyde. L-Homoserine + NAD+ <=> L-Aspartate 4-semialdehyde + NADH + H+ (R01773, EC 1.1.1.3). Catalysed by homoserine dehydrogenase: hom (COCOR_05006); bifunctional aspartokinase / homoserine dehydrogenase 1: thrA, thrA1.
* L-Homoserine <=> L-Aspartate 4-semialdehyde. L-Homoserine + NADP+ <=> L-Aspartate 4-semialdehyde + NADPH + H+ (R01775, EC 1.1.1.3). Catalysed by homoserine dehydrogenase: hom; bifunctional aspartokinase / homoserine dehydrogenase 1: thrA, thrA1.
* L-Homoserine <=> O-Succinyl-L-homoserine. Succinyl-CoA + L-Homoserine <=> CoA + O-Succinyl-L-homoserine (R01777, EC 2.3.1.46). Catalysed by homoserine O-acetyltransferase/O-succinyltransferase: COCOR_01390, metX1 (COCOR_06422).
* 4-Hydroxyphenylacetate <=> 3,4-Dihydroxyphenylacetate. 4-Hydroxyphenylacetate + Oxygen + NADH + H+ <=> 3,4-Dihydroxyphenylacetate + NAD+ + H2O (R02698, EC 1.14.14.9). Catalysed by flavin reductase (NADH): ycdH (COCOR_03296).
* N-Succinyl-LL-2,6-diaminoheptanedioate <=> LL-2,6-Diaminoheptanedioate. N-Succinyl-LL-2,6-diaminoheptanedioate + H2O <=> Succinate + LL-2,6-Diaminoheptanedioate (R02734, EC 3.5.1.18). Catalysed by succinyl-diaminopimelate desuccinylase: dapE2 (COCOR_07381).
* LL-2,6-Diaminoheptanedioate <=> meso-2,6-Diaminoheptanedioate (R02735, EC 5.1.1.7). Catalysed by diaminopimelate epimerase: dapF (COCOR_02425).
* meso-2,6-Diaminoheptanedioate <=> L-Lysine. meso-2,6-Diaminoheptanedioate <=> L-Lysine + CO2 (R00451, EC 4.1.1.20). Catalysed by diaminopimelate decarboxylase: lysA1 (COCOR_03448), lysA2 (COCOR_05708), lysA (COCOR_06476).
* L-Fuculose 1-phosphate <=> (S)-Lactaldehyde + Glycerone phosphate. L-Fuculose 1-phosphate <=> Glycerone phosphate + (S)-Lactaldehyde (R02262, EC 4.1.2.17). Catalysed by L-fuculose-phosphate aldolase: fucA (COCOR_06999).
* D-Allose 6-phosphate <=> D-Allulose 6-phosphate (R09030, EC 5.3.1.6). Catalysed by ribose 5-phosphate isomerase B: rpiB.
* Geranoyl-CoA <=> 3-(4-Methylpent-3-en-1-yl)pent-2-enedioyl-CoA. ATP + Geranoyl-CoA + HCO3- <=> ADP + Orthophosphate + 3-(4-Methylpent-3-en-1-yl)pent-2-enedioyl-CoA (R03494, EC 6.4.1.5). Catalysed by geranyl-CoA carboxylase alpha subunit: accC1 (COCOR_03098); geranyl-CoA carboxylase beta subunit: accB (COCOR_03097).
* 3-Hydroxy-3-(4-methylpent-3-en-1-yl)glutaryl-CoA <=> 7-Methyl-3-oxo-6-octenoyl-CoA. 3-Hydroxy-3-(4-methylpent-3-en-1-yl)glutaryl-CoA <=> 7-Methyl-3-oxo-6-octenoyl-CoA + Acetate (R08090, EC 4.1.3.4). Catalysed by hydroxymethylglutaryl-CoA lyase: mvaB (COCOR_04250).
* 7-Methyl-3-oxo-6-octenoyl-CoA <=> 5-Methylhex-4-enoyl-CoA + Acetyl-CoA. 7-Methyl-3-oxo-6-octenoyl-CoA + CoA <=> 5-Methylhex-4-enoyl-CoA + Acetyl-CoA (R08091, EC 2.3.1.16). Catalysed by acetyl-CoA acyltransferase: fadI, fadA2.
* (2E)-5-Methylhexa-2,4-dienoyl-CoA <=> 3-Hydroxy-5-methylhex-4-enoyl-CoA. (2E)-5-Methylhexa-2,4-dienoyl-CoA + H2O <=> 3-Hydroxy-5-methylhex-4-enoyl-CoA (R08093, EC 4.2.1.17). Catalysed by 3-hydroxyacyl-CoA dehydrogenase / enoyl-CoA hydratase / 3-hydroxybutyryl-CoA epimerase: fadJ1, fadJ.
* 3-Hydroxy-5-methylhex-4-enoyl-CoA <=> 5-Methyl-3-oxo-4-hexenoyl-CoA. 3-Hydroxy-5-methylhex-4-enoyl-CoA + NAD+ <=> 5-Methyl-3-oxo-4-hexenoyl-CoA + NADH + H+ (R08094, EC 1.1.1.35). Catalysed by 3-hydroxyacyl-CoA dehydrogenase / enoyl-CoA hydratase / 3-hydroxybutyryl-CoA epimerase: fadJ1, fadJ.
* 5-Methyl-3-oxo-4-hexenoyl-CoA <=> 3-Methylcrotonyl-CoA. 5-Methyl-3-oxo-4-hexenoyl-CoA + CoA <=> 3-Methylcrotonyl-CoA + Acetyl-CoA (R08095, EC 2.3.1.16). Catalysed by acetyl-CoA acyltransferase: fadI, fadA2.
* O-Phospho-L-serine <=> 3-Phosphonooxypyruvate. O-Phospho-L-serine + 2-Oxoglutarate <=> 3-Phosphonooxypyruvate + L-Glutamate (R04173, EC 2.6.1.52). Catalysed by phosphoserine aminotransferase: serC (COCOR_03302).
* 2,3,4,5-Tetrahydrodipicolinate <=> (2S,4S)-4-Hydroxy-2,3,4,5-tetrahydrodipicolinate. 2,3,4,5-Tetrahydrodipicolinate + NAD+ + H2O <=> (2S,4S)-4-Hydroxy-2,3,4,5-tetrahydrodipicolinate + NADH + H+ (R04198, EC 1.17.1.8). Catalysed by 4-hydroxy-tetrahydrodipicolinate reductase: dapB (COCOR_06474).
* 2,3,4,5-Tetrahydrodipicolinate <=> (2S,4S)-4-Hydroxy-2,3,4,5-tetrahydrodipicolinate. 2,3,4,5-Tetrahydrodipicolinate + NADP+ + H2O <=> (2S,4S)-4-Hydroxy-2,3,4,5-tetrahydrodipicolinate + NADPH + H+ (R04199, EC 1.17.1.8). Catalysed by 4-hydroxy-tetrahydrodipicolinate reductase: dapB.
* 2,3,4,5-Tetrahydrodipicolinate <=> N-Succinyl-2-L-amino-6-oxoheptanedioate. Succinyl-CoA + 2,3,4,5-Tetrahydrodipicolinate + H2O <=> CoA + N-Succinyl-2-L-amino-6-oxoheptanedioate (R04365, EC 2.3.1.117). Catalysed by 2,3,4,5-tetrahydropyridine-2,6-dicarboxylate N-succinyltransferase: dapD (COCOR_07383).
* N-Succinyl-LL-2,6-diaminoheptanedioate <=> N-Succinyl-2-L-amino-6-oxoheptanedioate. N-Succinyl-LL-2,6-diaminoheptanedioate + 2-Oxoglutarate <=> N-Succinyl-2-L-amino-6-oxoheptanedioate + L-Glutamate (R04475, EC 2.6.1.17). Catalysed by acetylornithine/N-succinyldiaminopimelate aminotransferase: argD (COCOR_03198), argD1 (COCOR_05043); N-succinyldiaminopimelate aminotransferase: aspC2 (COCOR_01573), ybdL (COCOR_04252).
* 1,2-Dichloroethane <=> 2-Chloroethanol. 1,2-Dichloroethane + H2O <=> 2-Chloroethanol + Hydrochloric acid (R05284, EC 3.8.1.5). Catalysed by haloalkane dehalogenase: dha (COCOR_03107).
* Chloroacetaldehyde <=> Chloroacetic acid. Chloroacetaldehyde + NAD+ + H2O <=> Chloroacetic acid + NADH + H+ (R05286, EC 1.2.1.3). Catalysed by aldehyde dehydrogenase (NAD+): alkH, alkH1, ywdH, dhaS.
* trans-1,3-Dichloropropene <=> trans-3-Chloro-2-propene-1-ol. trans-1,3-Dichloropropene + H2O <=> trans-3-Chloro-2-propene-1-ol + Hydrochloric acid (R05367, EC 3.8.1.5). Catalysed by haloalkane dehalogenase: dha.
* trans-3-Chloro-2-propene-1-ol <=> trans-3-Chloroallyl aldehyde. trans-3-Chloro-2-propene-1-ol + NAD+ <=> trans-3-Chloroallyl aldehyde + NADH + H+ (R05233, EC 1.1.1.1). Catalysed by S-(hydroxymethyl)glutathione dehydrogenase / alcohol dehydrogenase: adh1; alcohol dehydrogenase, propanol-preferring: adh3.
* trans-3-Chloroallyl aldehyde <=> trans-3-Chloroacrylic acid. trans-3-Chloroallyl aldehyde + H2O <=> trans-3-Chloroacrylic acid + 2 H+ (R05237, EC 1.2.1.3). Catalysed by aldehyde dehydrogenase (NAD+): alkH, alkH1, ywdH, dhaS.
* cis-1,3-Dichloropropene <=> cis-3-Chloro-2-propene-1-ol. cis-1,3-Dichloropropene + H2O <=> cis-3-Chloro-2-propene-1-ol + Hydrochloric acid (R05368, EC 3.8.1.5). Catalysed by haloalkane dehalogenase: dha.
* cis-3-Chloro-2-propene-1-ol <=> cis-3-Chloroallyl aldehyde. cis-3-Chloro-2-propene-1-ol + NAD+ <=> cis-3-Chloroallyl aldehyde + NADH + H+ (R05234, EC 1.1.1.1). Catalysed by S-(hydroxymethyl)glutathione dehydrogenase / alcohol dehydrogenase: adh1; alcohol dehydrogenase, propanol-preferring: adh3.
* cis-3-Chloroallyl aldehyde <=> cis-3-Chloroacrylic acid. cis-3-Chloroallyl aldehyde + H2O <=> cis-3-Chloroacrylic acid + 2 H+ (R05238, EC 1.2.1.3). Catalysed by aldehyde dehydrogenase (NAD+): alkH, alkH1, ywdH, dhaS.
* 1,3,4,6-Tetrachloro-1,4-cyclohexadiene <=> 2,4,5-Trichloro-2,5-cyclohexadiene-1-ol. 1,3,4,6-Tetrachloro-1,4-cyclohexadiene + H2O <=> 2,4,5-Trichloro-2,5-cyclohexadiene-1-ol + Hydrochloric acid (R05369, EC 3.8.1.5). Catalysed by haloalkane dehalogenase: dha.
* 2,4,5-Trichloro-2,5-cyclohexadiene-1-ol <=> 2,5-Dichloro-2,5-cyclohexadiene-1,4-diol. 2,4,5-Trichloro-2,5-cyclohexadiene-1-ol + H2O <=> 2,5-Dichloro-2,5-cyclohexadiene-1,4-diol + Hydrochloric acid (R05370, EC 3.8.1.5). Catalysed by haloalkane dehalogenase: dha.
* Benzoylacetyl-CoA <=> Benzoyl-CoA. Benzoylacetyl-CoA + CoA <=> Benzoyl-CoA + Acetyl-CoA (R05506, EC 2.3.1.16). Catalysed by acetyl-CoA acyltransferase: fadI, fadA2.
* 3-(3-Hydroxyphenyl)propanoic acid <=> 3-(2,3-Dihydroxyphenyl)propanoate. 3-(3-Hydroxyphenyl)propanoic acid + Oxygen + NADH + H+ <=> 3-(2,3-Dihydroxyphenyl)propanoate + H2O + NAD+ (R06786, EC 1.14.13.127). Catalysed by 3-(3-hydroxy-phenyl)propionate hydroxylase: mhpA.
* Phenylpropanoate <=> cis-3-(Carboxy-ethyl)-3,5-cyclo-hexadiene-1,2-diol. Phenylpropanoate + Oxygen + NADH + H+ <=> cis-3-(Carboxy-ethyl)-3,5-cyclo-hexadiene-1,2-diol + NAD+ (R06782, EC 1.14.12.19). Catalysed by 3-phenylpropionate/trans-cinnamate dioxygenase ferredoxin component: hcaC.
* Ferulate <=> Feruloyl-CoA. Ferulate + CoA + ATP <=> Feruloyl-CoA + Products of ATP breakdown (R05744, EC 6.2.1.34). Catalysed by trans-feruloyl-CoA synthase: menE1 (COCOR_07822), lcfB3 (COCOR_07825).
* 1-Hydroxymethylnaphthalene <=> 1-Naphthaldehyde. 1-Hydroxymethylnaphthalene + NAD+ <=> 1-Naphthaldehyde + NADH + H+ (R06917, EC 1.1.1.1). Catalysed by S-(hydroxymethyl)glutathione dehydrogenase / alcohol dehydrogenase: adh1; alcohol dehydrogenase, propanol-preferring: adh3.
* (2-Naphthyl)methanol <=> 2-Naphthaldehyde. (2-Naphthyl)methanol + NAD+ <=> 2-Naphthaldehyde + NADH + H+ (R06927, EC 1.1.1.1). Catalysed by S-(hydroxymethyl)glutathione dehydrogenase / alcohol dehydrogenase: adh1; alcohol dehydrogenase, propanol-preferring: adh3.
* 2-Phenylacetamide <=> Phenylacetic acid. 2-Phenylacetamide + H2O <=> Phenylacetic acid + Ammonia (R02540, EC 3.5.1.4). Catalysed by amidase: gatA2, gatA3.
* beta-1,2,3,4,5,6-Hexachlorocyclohexane <=> beta-2,3,4,5,6-Pentachlorocyclohexanol. beta-1,2,3,4,5,6-Hexachlorocyclohexane + H2O <=> beta-2,3,4,5,6-Pentachlorocyclohexanol + Hydrochloric acid (R07669, EC 3.8.1.5). Catalysed by haloalkane dehalogenase: dha.
* beta-2,3,4,5,6-Pentachlorocyclohexanol <=> beta-2,3,5,6-Tetrachloro-1,4-cyclohexanediol. beta-2,3,4,5,6-Pentachlorocyclohexanol + H2O <=> beta-2,3,5,6-Tetrachloro-1,4-cyclohexanediol + Hydrochloric acid (R07670, EC 3.8.1.5). Catalysed by haloalkane dehalogenase: dha.
* Thiobenzamide <=> Thiobenzamide S-oxide. Thiobenzamide + Oxygen + NADPH + H+ <=> Thiobenzamide S-oxide + NADP+ + H2O (R07836, EC 1.14.13.-). Catalysed by monooxygenase: ethA (COCOR_04085).
* Thiobenzamide S-oxide <=> Thiobenzamide S,S-dioxide. Thiobenzamide S-oxide + NADPH + H+ + Oxygen <=> Thiobenzamide S,S-dioxide + NADP+ + H2O (R07837, EC 1.14.13.-). Catalysed by monooxygenase: ethA.
* Benzamide <=> Benzoate. Benzamide + H2O <=> Benzoate + Ammonia (R05590, EC 3.5.1.4). Catalysed by amidase: gatA2, gatA3.
* Trinitrotoluene <=> 4-Hydroxylamino-2,6-dinitrotoluene. Trinitrotoluene + 2 NADPH + 2 H+ <=> 4-Hydroxylamino-2,6-dinitrotoluene + 2 NADP+ + H2O (R08014, EC 1.-.-.-). Catalysed by N-ethylmaleimide reductase: nemA (COCOR_00340).
* Trinitrotoluene <=> 4-Hydroxylamino-2,6-dinitrotoluene. Trinitrotoluene + 2 NADH + 2 H+ <=> 4-Hydroxylamino-2,6-dinitrotoluene + 2 NAD+ + H2O (R08017, EC 1.-.-.-). Catalysed by N-ethylmaleimide reductase: nemA.
* Trinitrotoluene <=> 2-Hydroxylamino-4,6-dinitrotoluene. Trinitrotoluene + 2 NADH + 2 H+ <=> 2-Hydroxylamino-4,6-dinitrotoluene + 2 NAD+ + H2O (R08042, EC 1.-.-.-). Catalysed by N-ethylmaleimide reductase: nemA.
* Links (R)-(+)-Citronellal and Citronellate. (R)-(+)-Citronellal + NAD+ + H2O <=> Citronellate + NADH + H+ (R08087, EC 1.2.1.-). Catalysed by citronellol/citronellal dehydrogenase: fadH (COCOR_03096); citronellol/citronellal dehydrogenase: gdh (COCOR_02173), fabG11 (COCOR_04905).
* Citronellyl-CoA <=> Geranoyl-CoA. Citronellyl-CoA + Acceptor <=> Geranoyl-CoA + Reduced acceptor (R08089, EC 1.3.99.-). Catalysed by citronellyl-CoA dehydrogenase: yngJ (COCOR_02107), acdA (COCOR_03095), mmgC2 (COCOR_05087).
* Links (S)-(-)-Citronellal and Citronellate. (S)-(-)-Citronellal + NAD+ + H2O <=> Citronellate + NADH + H+ (R08096, EC 1.2.1.-). Catalysed by citronellol/citronellal dehydrogenase: fadH; citronellol/citronellal dehydrogenase: gdh, fabG11.
* Links beta-Citronellol and (R)-(+)-Citronellal. beta-Citronellol + NAD+ <=> (R)-(+)-Citronellal + NADH + H+ (R10125, EC 1.1.1.-). Catalysed by citronellol/citronellal dehydrogenase: fadH; citronellol/citronellal dehydrogenase: gdh, fabG11.
* Links (-)-Citronellol and (S)-(-)-Citronellal. (-)-Citronellol + NAD+ <=> (S)-(-)-Citronellal + NADH + H+ (R10126, EC 1.1.1.-). Catalysed by citronellol/citronellal dehydrogenase: fadH; citronellol/citronellal dehydrogenase: gdh, fabG11.
* 2-Amino-2-deoxy-D-gluconate <=> D-Glucosaminate-6-phosphate. 2-Amino-2-deoxy-D-gluconate + Protein N(pi)-phospho-L-histidine <=> D-Glucosaminate-6-phosphate + Protein histidine (R10407, EC 2.7.1.203). Catalysed by D-glucosaminate PTS system EIIC component: COCOR_07126.
* 2,4-Dimethylphenol <=> 4-Hydroxy-3-methylbenzaldehyde. 2,4-Dimethylphenol + 4 Oxidized azurin + H2O <=> 4-Hydroxy-3-methylbenzaldehyde + 4 Reduced azurin + 4 H+ (R11194, EC 1.17.9.1). Catalysed by 4-cresol dehydrogenase (hydroxylating) flavoprotein subunit: pchF.
* 3,24-Dioxocholest-4-en-26-oyl-CoA <=> 3-Oxochol-4-en-24-oyl-CoA. 3,24-Dioxocholest-4-en-26-oyl-CoA + CoA <=> 3-Oxochol-4-en-24-oyl-CoA + Propanoyl-CoA (R13467, EC 2.3.1.16). Catalysed by acetyl-CoA acyltransferase: fadI, fadA2.
* 3,22-Dioxochol-4-en-24-oyl-CoA <=> 3-Oxopregnene-20-carboxyl-CoA. 3,22-Dioxochol-4-en-24-oyl-CoA + CoA <=> 3-Oxopregnene-20-carboxyl-CoA + Acetyl-CoA (R13471, EC 2.3.1.16). Catalysed by acetyl-CoA acyltransferase: fadI, fadA2.
* 3-[(3aS,4S,5R,7aS)-5-Hydroxy-7a-methyl-1-oxooctahydro-1H-inden-4-yl]-3-oxopropanoyl-CoA <=> (3aS,4S,5R,7aS)-5-Hydroxy-7a-methyl-1-oxooctahydro-1H-indene-4-carboxyl-CoA + Acetyl-CoA. 3-[(3aS,4S,5R,7aS)-5-Hydroxy-7a-methyl-1-oxooctahydro-1H-inden-4-yl]-3-oxopropanoyl-CoA + CoA <=> (3aS,4S,5R,7aS)-5-Hydroxy-7a-methyl-1-oxooctahydro-1H-indene-4-carboxyl-CoA + Acetyl-CoA (R13479, EC 2.3.1.16). Catalysed by acetyl-CoA acyltransferase: fadI, fadA2.
* 9-Carboxy-6-methyl-3,7-dioxononanoyl-CoA <=> 7-Carboxy-4-methyl-5-oxoheptanoyl-CoA. 9-Carboxy-6-methyl-3,7-dioxononanoyl-CoA + CoA <=> 7-Carboxy-4-methyl-5-oxoheptanoyl-CoA + Acetyl-CoA (R13483, EC 2.3.1.16). Catalysed by acetyl-CoA acyltransferase: fadI, fadA2.

Other genes on the map
* fdx (COCOR_02454): putative 2Fe-2S cluster assembly ferredoxin [K04755]
* gcd (COCOR_00051): putative glucose 1-dehydrogenase [K22969; EC 1.1.1.47]

Modules complete in this genome
* Pentose phosphate pathway (Pentose phosphate cycle) (M00004)
* Pentose phosphate pathway, oxidative phase, glucose-6P => ribulose-5P (M00006)
* Pentose phosphate pathway, non-oxidative phase, fructose-6P => ribose-5P (M00007)
* CAM (Crassulacean acid metabolism), dark (M00168)

Related pathways
* Glycolysis / Gluconeogenesis; Citrate cycle (TCA cycle); Pentose phosphate pathway; Fructose and mannose metabolism; Ascorbate and aldarate metabolism; Purine metabolism; Glycine, serine and threonine metabolism; Lysine biosynthesis; Lysine degradation; Tyrosine metabolism; Phenylalanine metabolism; Chlorocyclohexane and chlorobenzene degradation; Benzoate degradation; Fluorobenzoate degradation; Inositol phosphate metabolism; Pyruvate metabolism; Dioxin degradation; Xylene degradation; Toluene degradation; Chloroalkane and chloroalkene degradation; Naphthalene degradation; Aminobenzoate degradation; Glyoxylate and dicarboxylate metabolism; Nitrotoluene degradation; Styrene degradation; Methane metabolism; Carbon fixation by Calvin cycle; Other carbon fixation pathways; Vitamin B6 metabolism; Nicotinate and nicotinamide metabolism; Limonene degradation; Pinene, camphor and geraniol degradation; Nitrogen metabolism; Sulfur metabolism; Caprolactam degradation; Steroid degradation
